Metabolic pathways - Mogibacterium diversum (part 2 of 3)
KEGG pathway mdv01100
Organism: Mogibacterium diversum (Prokaryotes > Bacteria > Clostridia > Mogibacterium)
The steps and any description are KEGG's general ones. This genome's genes are matched to them by orthology.

C5 isoprenoid biosynthesis, non-mevalonate pathway (module M00096, partly present)
Step 4: 4-(Cytidine 5'-diphospho)-2-C-methyl-D-erythritol <=> 2-Phospho-4-(cytidine 5'-diphospho)-2-C-methyl-D-erythritol. 4-(Cytidine 5'-diphospho)-2-C-methyl-D-erythritol + ATP <=> 2-Phospho-4-(cytidine 5'-diphospho)-2-C-methyl-D-erythritol + ADP (R05634, EC 2.7.1.148). Catalysed by 4-diphosphocytidyl-2-C-methyl-D-erythritol kinase: C5Q96_07180.
Step 5: 2-Phospho-4-(cytidine 5'-diphospho)-2-C-methyl-D-erythritol <=> 2-C-Methyl-D-erythritol 2,4-cyclodiphosphate. 2-Phospho-4-(cytidine 5'-diphospho)-2-C-methyl-D-erythritol <=> 2-C-Methyl-D-erythritol 2,4-cyclodiphosphate + CMP (R05637, EC 4.6.1.12). Catalysed by 2-C-methyl-D-erythritol 4-phosphate cytidylyltransferase / 2-C-methyl-D-erythritol 2,4-cyclodiphosphate synthase: C5Q96_00295.
Step 6: 2-C-Methyl-D-erythritol 2,4-cyclodiphosphate <=> 1-Hydroxy-2-methyl-2-butenyl 4-diphosphate. 2-C-Methyl-D-erythritol 2,4-cyclodiphosphate + 2 Reduced ferredoxin <=> 1-Hydroxy-2-methyl-2-butenyl 4-diphosphate + H2O + 2 Oxidized ferredoxin (R08689, EC 1.17.7.1). Catalysed by (E)-4-hydroxy-3-methylbut-2-enyl-diphosphate synthase: C5Q96_03305. Alternatively: 1-Hydroxy-2-methyl-2-butenyl 4-diphosphate + H2O + Oxidized flavodoxin <=> 2-C-Methyl-D-erythritol 2,4-cyclodiphosphate + Reduced flavodoxin (R10859, EC 1.17.7.3). Catalysed by (E)-4-hydroxy-3-methylbut-2-enyl-diphosphate synthase: C5Q96_03305.
Step 7: 1-Hydroxy-2-methyl-2-butenyl 4-diphosphate <=> Isopentenyl diphosphate. Reaction R05884. No gene is listed for this step.
Step 8: Isopentenyl diphosphate <=> Dimethylallyl diphosphate. Reaction R01123. No gene is listed for this step.

De novo pyrimidine biosynthesis, glutamine (+ PRPP) => UMP (module M00051, partly present)
Step 1: L-Glutamine <=> Carbamoyl phosphate. 2 ATP + L-Glutamine + HCO3- + H2O <=> 2 ADP + Orthophosphate + L-Glutamate + Carbamoyl phosphate (R00575, EC 6.3.5.5). Catalysed by carbamoyl-phosphate synthase large subunit: C5Q96_04545.
Step 2: Carbamoyl phosphate <=> N-Carbamoyl-L-aspartate. Carbamoyl phosphate + L-Aspartate <=> Orthophosphate + N-Carbamoyl-L-aspartate (R01397, EC 2.1.3.2). Catalysed by aspartate carbamoyltransferase catalytic subunit: C5Q96_03785; aspartate carbamoyltransferase regulatory subunit: C5Q96_03780.
Step 3: N-Carbamoyl-L-aspartate <=> (S)-Dihydroorotate. (S)-Dihydroorotate + H2O <=> N-Carbamoyl-L-aspartate (R01993, EC 3.5.2.3). Catalysed by dihydroorotase: C5Q96_03810.
Step 4: (S)-Dihydroorotate <=> Orotate. (S)-Dihydroorotate + NAD+ <=> Orotate + H+ + NADH (R01869, EC 1.3.1.14). Catalysed by dihydroorotate dehydrogenase electron transfer subunit: C5Q96_03805; dihydroorotate dehydrogenase (NAD+) catalytic subunit: C5Q96_03800.
Step 5: Orotate + 5-Phospho-alpha-D-ribose 1-diphosphate <=> Orotidine 5'-phosphate. Orotidine 5'-phosphate + Diphosphate <=> Orotate + 5-Phospho-alpha-D-ribose 1-diphosphate (R01870, EC 2.4.2.10). Catalysed by orotate phosphoribosyltransferase: C5Q96_03790.
Step 6: Orotidine 5'-phosphate <=> UMP. Orotidine 5'-phosphate <=> UMP + CO2 (R00965, EC 4.1.1.23). Catalysed by orotidine-5'-phosphate decarboxylase: C5Q96_03795.

Pimeloyl-ACP biosynthesis, BioC-BioH pathway, malonyl-ACP => pimeloyl-ACP (module M00572, partly present)
Step 1: Malonyl-[acyl-carrier protein] <=> Malonyl-[acp] methyl ester. Reaction R09543. No gene is listed for this step.
Step 2: Malonyl-[acp] methyl ester <=> 3-Ketoglutaryl-[acp] methyl ester. Malonyl-[acp] methyl ester + Malonyl-[acyl-carrier protein] <=> 3-Ketoglutaryl-[acp] methyl ester + CO2 + Acyl-carrier protein (R10115, EC 2.3.1.179). Catalysed by 3-oxoacyl-[acyl-carrier-protein] synthase II: fabF.
Step 3: 3-Ketoglutaryl-[acp] methyl ester <=> 3-Hydroxyglutaryl-[acp] methyl ester. 3-Ketoglutaryl-[acp] methyl ester + NADPH + H+ <=> 3-Hydroxyglutaryl-[acp] methyl ester + NADP+ (R10116, EC 1.1.1.100). Catalysed by 3-oxoacyl-[acyl-carrier protein] reductase: fabG (C5Q96_01050).
Step 4: 3-Hydroxyglutaryl-[acp] methyl ester <=> Enoylglutaryl-[acp] methyl ester. 3-Hydroxyglutaryl-[acp] methyl ester <=> Enoylglutaryl-[acp] methyl ester + H2O (R10117, EC 4.2.1.59). Catalysed by 3-hydroxyacyl-[acyl-carrier-protein] dehydratase: C5Q96_01060.
Step 5: Enoylglutaryl-[acp] methyl ester <=> Glutaryl-[acp] methyl ester. Reaction R10118. No gene is listed for this step.
Step 6: Glutaryl-[acp] methyl ester <=> 3-Ketopimeloyl-[acp] methyl ester. Glutaryl-[acp] methyl ester + Malonyl-[acyl-carrier protein] <=> 3-Ketopimeloyl-[acp] methyl ester + CO2 + Acyl-carrier protein (R10119, EC 2.3.1.179). Catalysed by 3-oxoacyl-[acyl-carrier-protein] synthase II: fabF.
Step 7: 3-Ketopimeloyl-[acp] methyl ester <=> 3-Hydroxypimeloyl-[acp] methyl ester. 3-Ketopimeloyl-[acp] methyl ester + NADPH + H+ <=> 3-Hydroxypimeloyl-[acp] methyl ester + NADP+ (R10120, EC 1.1.1.100). Catalysed by 3-oxoacyl-[acyl-carrier protein] reductase: fabG.
Step 8: 3-Hydroxypimeloyl-[acp] methyl ester <=> Enoylpimeloyl-[acp] methyl ester. 3-Hydroxypimeloyl-[acp] methyl ester <=> Enoylpimeloyl-[acp] methyl ester + H2O (R10121, EC 4.2.1.59). Catalysed by 3-hydroxyacyl-[acyl-carrier-protein] dehydratase: C5Q96_01060.
Step 9: Enoylpimeloyl-[acp] methyl ester <=> Pimeloyl-[acyl-carrier protein] methyl ester. Reaction R10122. No gene is listed for this step.
Step 10: Pimeloyl-[acyl-carrier protein] methyl ester <=> Pimeloyl-[acyl-carrier protein]. Reaction R09725. No gene is listed for this step.

Pyrimidine deoxyribonucleotide biosynthesis, UDP => dTTP (module M00938, partly present)
Step 1: UDP <=> dUDP. Reaction R02018. No gene is listed for this step.
Step 2: dUDP <=> dUTP. ATP + dUDP <=> ADP + dUTP (R02331, EC 2.7.4.6). Catalysed by nucleoside-diphosphate kinase: C5Q96_07650.
Step 3: dUTP <=> dUMP. dUTP + H2O <=> dUMP + Diphosphate (R02100, EC 3.6.1.23). Catalysed by dUTP diphosphatase: C5Q96_02840.
Step 4: dUMP <=> dTMP. dUMP + 5,10-Methylenetetrahydrofolate <=> Dihydrofolate + dTMP (R02101, EC 2.1.1.45). Catalysed by thymidylate synthase: thyA (C5Q96_00325).
Step 5: dTMP <=> dTDP. ATP + dTMP <=> ADP + dTDP (R02094, EC 2.7.4.9). Catalysed by dTMP kinase: C5Q96_04815.
Step 6: dTDP <=> dTTP. ATP + dTDP <=> ADP + dTTP (R02093, EC 2.7.4.6). Catalysed by nucleoside-diphosphate kinase: C5Q96_07650.

Lysine biosynthesis, DAP dehydrogenase pathway, aspartate => lysine (module M00526, partly present)
Step 1: L-Aspartate <=> 4-Phospho-L-aspartate. Reaction R00480 (C5Q96_00630), as in step 1 of module M00018.
Step 2: 4-Phospho-L-aspartate <=> L-Aspartate 4-semialdehyde. Reaction R02291 (C5Q96_00625), as in step 2 of module M00018.
Step 3: L-Aspartate 4-semialdehyde <=> (2S,4S)-4-Hydroxy-2,3,4,5-tetrahydrodipicolinate. Reaction R10147. No gene is listed for this step.
Step 4: (2S,4S)-4-Hydroxy-2,3,4,5-tetrahydrodipicolinate <=> 2,3,4,5-Tetrahydrodipicolinate. 2,3,4,5-Tetrahydrodipicolinate + NAD+ + H2O <=> (2S,4S)-4-Hydroxy-2,3,4,5-tetrahydrodipicolinate + NADH + H+ (R04198, EC 1.17.1.8). Catalysed by 4-hydroxy-tetrahydrodipicolinate reductase: C5Q96_01510. Alternatively: 2,3,4,5-Tetrahydrodipicolinate + NADP+ + H2O <=> (2S,4S)-4-Hydroxy-2,3,4,5-tetrahydrodipicolinate + NADPH + H+ (R04199, EC 1.17.1.8). Catalysed by 4-hydroxy-tetrahydrodipicolinate reductase: C5Q96_01510.
Step 5: 2,3,4,5-Tetrahydrodipicolinate <=> L-2-Amino-6-oxoheptanedioate. L-2-Amino-6-oxoheptanedioate <=> 2,3,4,5-Tetrahydrodipicolinate + H2O (R04336). Non-enzymatic.
Step 6: L-2-Amino-6-oxoheptanedioate <=> meso-2,6-Diaminoheptanedioate. Reaction R02755. No gene is listed for this step.
Step 7: meso-2,6-Diaminoheptanedioate <=> L-Lysine. Reaction R00451. No gene is listed for this step.

Deoxyribonucleotide biosynthesis, ADP/GDP/CDP/UDP => dATP/dGTP/dCTP/dUTP (module M00053, partly present)
Step 1: ADP <=> dADP. Reaction R02017. No gene is listed for this step.
Step 2: dADP <=> dATP. ATP + dADP <=> ADP + dATP (R01137, EC 2.7.4.6). Catalysed by nucleoside-diphosphate kinase: C5Q96_07650.
Step 3: New starting compound: GDP <=> dGDP. Reaction R02019. No gene is listed for this step.
Step 4: dGDP <=> dGTP. ATP + dGDP <=> ADP + dGTP (R01857, EC 2.7.4.6). Catalysed by nucleoside-diphosphate kinase: C5Q96_07650.
Step 5: New starting compound: CDP <=> dCDP. Reaction R02024. No gene is listed for this step.
Step 6: dCDP <=> dCTP. ATP + dCDP <=> ADP + dCTP (R02326, EC 2.7.4.6). Catalysed by nucleoside-diphosphate kinase: C5Q96_07650.
Step 7: New starting compound: UDP <=> dUDP. Reaction R02018. No gene is listed for this step.
Step 8: dUDP <=> dUTP. Reaction R02331 (C5Q96_07650), as in step 2 of module M00938.

Adenine ribonucleotide degradation, AMP => Urate (module M00958, partly present)
Step 1: AMP <=> IMP. Reaction R00181. No gene is listed for this step.
Step 2: IMP <=> Inosine. IMP + H2O <=> Inosine + Orthophosphate (R01126, EC 3.1.3.5). Catalysed by 5'/3'-nucleotidase: surE (C5Q96_06450).
Step 3: From the substrate of step 1: AMP <=> Adenosine. AMP + H2O <=> Adenosine + Orthophosphate (R00183, EC 3.1.3.5). Catalysed by 5'/3'-nucleotidase: surE.
Step 4: Adenosine <=> Inosine. Adenosine + H2O <=> Inosine + Ammonia (R01560, EC 3.5.4.4). Catalysed by purine-nucleoside/S-methyl-5'-thioadenosine phosphorylase / adenosine deaminase: pgeF (C5Q96_05800).
Step 5: Inosine <=> Hypoxanthine. Inosine + Orthophosphate <=> Hypoxanthine + alpha-D-Ribose 1-phosphate (R01863, EC 2.4.2.1). Catalysed by purine-nucleoside/S-methyl-5'-thioadenosine phosphorylase / adenosine deaminase: pgeF.
Step 6: Hypoxanthine <=> Xanthine. Reaction R01768 or R01769. No gene is listed for this step.
Step 7: Xanthine <=> Urate. Reaction R02103 or R02107. No gene is listed for this step.

C10-C20 isoprenoid biosynthesis, bacteria (module M00364, partly present)
Step 1: Dimethylallyl diphosphate + Isopentenyl diphosphate <=> Geranyl diphosphate. Dimethylallyl diphosphate + Isopentenyl diphosphate <=> Diphosphate + Geranyl diphosphate (R01658, EC 2.5.1.1). Catalysed by geranylgeranyl diphosphate synthase, type II: C5Q96_02630.
Step 2: Geranyl diphosphate + Isopentenyl diphosphate <=> trans,trans-Farnesyl diphosphate. Geranyl diphosphate + Isopentenyl diphosphate <=> Diphosphate + trans,trans-Farnesyl diphosphate (R02003, EC 2.5.1.10). Catalysed by geranylgeranyl diphosphate synthase, type II: C5Q96_02630.
Step 3: trans,trans-Farnesyl diphosphate + Isopentenyl diphosphate <=> Geranylgeranyl diphosphate. trans,trans-Farnesyl diphosphate + Isopentenyl diphosphate <=> Diphosphate + Geranylgeranyl diphosphate (R02061, EC 2.5.1.29). Catalysed by geranylgeranyl diphosphate synthase, type II: C5Q96_02630.

Pyrimidine ribonucleotide biosynthesis, UMP => UDP/UTP,CDP/CTP (module M00052, partly present)
Step 1: UMP <=> UDP. ATP + UMP <=> ADP + UDP (R00158, EC 2.7.4.22). Catalysed by uridylate kinase: C5Q96_03335.
Step 2: UDP <=> UTP. ATP + UDP <=> ADP + UTP (R00156, EC 2.7.4.6). Catalysed by nucleoside-diphosphate kinase: C5Q96_07650.
Step 3: UTP <=> CTP. Reaction R00571 or R00573. No gene is listed for this step.
Step 4: CTP <=> CDP. ATP + CDP <=> ADP + CTP (R00570, EC 2.7.4.6). Catalysed by nucleoside-diphosphate kinase: C5Q96_07650.

Cysteine biosynthesis, methionine => cysteine (module M00609, partly present)
Step 1: L-Methionine <=> S-Adenosyl-L-methionine. Orthophosphate + Diphosphate + S-Adenosyl-L-methionine <=> ATP + L-Methionine + H2O (R00177, EC 2.5.1.6). Catalysed by S-adenosylmethionine synthetase: C5Q96_01490.
Step 2: S-Adenosyl-L-methionine <=> S-Adenosyl-L-homocysteine. Reaction R10404. No gene is listed for this step.
Step 3: S-Adenosyl-L-homocysteine <=> S-Ribosyl-L-homocysteine. S-Adenosyl-L-homocysteine + H2O <=> S-Ribosyl-L-homocysteine + Adenine (R00194, EC 3.2.2.9). Catalysed by adenosylhomocysteine nucleosidase: C5Q96_00045.
Step 4: S-Ribosyl-L-homocysteine <=> L-Homocysteine. S-Ribosyl-L-homocysteine <=> (S)-4,5-Dihydroxypentane-2,3-dione + L-Homocysteine (R01291, EC 4.4.1.21). Catalysed by S-ribosylhomocysteine lyase: C5Q96_00040.
Step 5: L-Homocysteine <=> L-Cystathionine. Reaction R10305. No gene is listed for this step.
Step 6: L-Cystathionine <=> L-Cysteine. Reaction R01001. No gene is listed for this step.

Thiamine salvage pathway, HMP/HET => TMP (module M00899, partly present)
Step 1: 5-(2-Hydroxyethyl)-4-methylthiazole <=> 4-Methyl-5-(2-phosphooxyethyl)thiazole. Reaction R04448. No gene is listed for this step.
Step 2: New starting compound: 4-Amino-5-hydroxymethyl-2-methylpyrimidine <=> 4-Amino-2-methyl-5-(phosphooxymethyl)pyrimidine. ATP + 4-Amino-5-hydroxymethyl-2-methylpyrimidine <=> ADP + 4-Amino-2-methyl-5-(phosphooxymethyl)pyrimidine (R03471, EC 2.7.1.49). Catalysed by hydroxymethylpyrimidine/phosphomethylpyrimidine kinase: C5Q96_00440.
Step 3: 4-Amino-2-methyl-5-(phosphooxymethyl)pyrimidine <=> 4-Amino-5-hydroxymethyl-2-methylpyrimidine diphosphate. Reaction R04509 (C5Q96_00440), as in step 7 of module M00127.
Step 4: 4-Amino-5-hydroxymethyl-2-methylpyrimidine diphosphate + 4-Methyl-5-(2-phosphooxyethyl)thiazole <=> Thiamin monophosphate. 4-Amino-5-hydroxymethyl-2-methylpyrimidine diphosphate + 4-Methyl-5-(2-phosphooxyethyl)thiazole <=> Diphosphate + Thiamin monophosphate (R03223, EC 2.5.1.3). Catalysed by thiamine-phosphate pyrophosphorylase: thiE.

Phenylalanine biosynthesis, chorismate => phenylpyruvate => phenylalanine (module M00024, partly present)
Step 1: Chorismate <=> Prephenate (R01715, EC 5.4.99.5). Catalysed by chorismate mutase: C5Q96_00645.
Step 2: Prephenate <=> Phenylpyruvate. Reaction R01373. No gene is listed for this step.
Step 3: Phenylpyruvate <=> L-Phenylalanine. L-Phenylalanine + 2-Oxoglutarate <=> Phenylpyruvate + L-Glutamate (R00694, EC 2.6.1.1, 2.6.1.57, 2.6.1.9). Catalysed by aspartate aminotransferase: C5Q96_05605; histidinol-phosphate aminotransferase: C5Q96_05905; aromatic-amino-acid transaminase: C5Q96_00430; aspartate aminotransferase: C5Q96_00035, C5Q96_04700.

Galactose degradation, Leloir pathway, galactose => alpha-D-glucose-1P (module M00632, partly present)
Step 1: D-Galactose <=> alpha-D-Galactose. Reaction R10619. No gene is listed for this step.
Step 2: alpha-D-Galactose <=> alpha-D-Galactose 1-phosphate. ATP + alpha-D-Galactose <=> ADP + alpha-D-Galactose 1-phosphate (R01092, EC 2.7.1.6). Catalysed by galactokinase: C5Q96_00855.
Step 3: alpha-D-Galactose 1-phosphate + UDP-glucose <=> UDP-alpha-D-galactose + D-Glucose 1-phosphate. Reaction R00955. No gene is listed for this step.
Step 4: UDP-alpha-D-galactose <=> UDP-glucose. UDP-glucose <=> UDP-alpha-D-galactose (R00291, EC 5.1.3.2). Catalysed by UDP-glucose 4-epimerase: galE (C5Q96_00790).

Guanine ribonucleotide degradation, GMP => Urate (module M00959, partly present)
Step 1: GMP <=> Guanosine. GMP + H2O <=> Guanosine + Orthophosphate (R01227, EC 3.1.3.5). Catalysed by 5'/3'-nucleotidase: surE.
Step 2: Guanosine <=> Guanine. Guanosine + Orthophosphate <=> Guanine + alpha-D-Ribose 1-phosphate (R02147, EC 2.4.2.1). Catalysed by purine-nucleoside/S-methyl-5'-thioadenosine phosphorylase / adenosine deaminase: pgeF.
Step 3: Guanine <=> Xanthine. Reaction R01676. No gene is listed for this step.
Step 4: Xanthine <=> Urate. Reaction R02103 or R02107. No gene is listed for this step.

Further reactions
Acetoacetyl-[acp] <=> (3R)-3-Hydroxybutanoyl-[acyl-carrier protein]. (3R)-3-Hydroxybutanoyl-[acyl-carrier protein] + NADP+ <=> Acetoacetyl-[acp] + NADPH + H+ (R04533, EC 1.1.1.100). Catalysed by 3-oxoacyl-[acyl-carrier protein] reductase: fabG.
(3R)-3-Hydroxybutanoyl-[acyl-carrier protein] <=> But-2-enoyl-[acyl-carrier protein]. (3R)-3-Hydroxybutanoyl-[acyl-carrier protein] <=> But-2-enoyl-[acyl-carrier protein] + H2O (R04428, EC 4.2.1.59). Catalysed by 3-hydroxyacyl-[acyl-carrier-protein] dehydratase: C5Q96_01060.
Butyryl-[acp] + Malonyl-[acyl-carrier protein] <=> 3-Oxohexanoyl-[acp]. Butyryl-[acp] + Malonyl-[acyl-carrier protein] <=> 3-Oxohexanoyl-[acp] + CO2 + Acyl-carrier protein (R04952, EC 2.3.1.179). Catalysed by 3-oxoacyl-[acyl-carrier-protein] synthase II: fabF.
3-Oxohexanoyl-[acp] <=> (3R)-3-Hydroxyhexanoyl-[acyl-carrier protein]. (3R)-3-Hydroxyhexanoyl-[acyl-carrier protein] + NADP+ <=> 3-Oxohexanoyl-[acp] + NADPH + H+ (R04953, EC 1.1.1.100). Catalysed by 3-oxoacyl-[acyl-carrier protein] reductase: fabG.
(3R)-3-Hydroxyhexanoyl-[acyl-carrier protein] <=> trans-Hex-2-enoyl-[acp]. (3R)-3-Hydroxyhexanoyl-[acyl-carrier protein] <=> trans-Hex-2-enoyl-[acp] + H2O (R04954, EC 4.2.1.59). Catalysed by 3-hydroxyacyl-[acyl-carrier-protein] dehydratase: C5Q96_01060.
Hexanoyl-[acp] + Malonyl-[acyl-carrier protein] <=> 3-Oxooctanoyl-[acp]. Hexanoyl-[acp] + Malonyl-[acyl-carrier protein] <=> 3-Oxooctanoyl-[acp] + CO2 + Acyl-carrier protein (R04957, EC 2.3.1.179). Catalysed by 3-oxoacyl-[acyl-carrier-protein] synthase II: fabF.
3-Oxooctanoyl-[acp] <=> (3R)-3-Hydroxyoctanoyl-[acyl-carrier protein]. (3R)-3-Hydroxyoctanoyl-[acyl-carrier protein] + NADP+ <=> 3-Oxooctanoyl-[acp] + NADPH + H+ (R04536, EC 1.1.1.100). Catalysed by 3-oxoacyl-[acyl-carrier protein] reductase: fabG.
(3R)-3-Hydroxyoctanoyl-[acyl-carrier protein] <=> trans-Oct-2-enoyl-[acp]. (3R)-3-Hydroxyoctanoyl-[acyl-carrier protein] <=> trans-Oct-2-enoyl-[acp] + H2O (R04537, EC 4.2.1.59). Catalysed by 3-hydroxyacyl-[acyl-carrier-protein] dehydratase: C5Q96_01060.
Octanoyl-[acp] + Malonyl-[acyl-carrier protein] <=> 3-Oxodecanoyl-[acp]. Octanoyl-[acp] + Malonyl-[acyl-carrier protein] <=> 3-Oxodecanoyl-[acp] + CO2 + Acyl-carrier protein (R04960, EC 2.3.1.179). Catalysed by 3-oxoacyl-[acyl-carrier-protein] synthase II: fabF.
3-Oxodecanoyl-[acp] <=> (3R)-3-Hydroxydecanoyl-[acyl-carrier protein]. (3R)-3-Hydroxydecanoyl-[acyl-carrier protein] + NADP+ <=> 3-Oxodecanoyl-[acp] + NADPH (R04534, EC 1.1.1.100). Catalysed by 3-oxoacyl-[acyl-carrier protein] reductase: fabG.
(3R)-3-Hydroxydecanoyl-[acyl-carrier protein] <=> trans-Dec-2-enoyl-[acp]. (3R)-3-Hydroxydecanoyl-[acyl-carrier protein] <=> trans-Dec-2-enoyl-[acp] + H2O (R04535, EC 4.2.1.59). Catalysed by 3-hydroxyacyl-[acyl-carrier-protein] dehydratase: C5Q96_01060.
Decanoyl-[acp] + Malonyl-[acyl-carrier protein] <=> 3-Oxododecanoyl-[acp]. Decanoyl-[acp] + Malonyl-[acyl-carrier protein] <=> 3-Oxododecanoyl-[acp] + CO2 + Acyl-carrier protein (R04963, EC 2.3.1.179). Catalysed by 3-oxoacyl-[acyl-carrier-protein] synthase II: fabF.
3-Oxododecanoyl-[acp] <=> (3R)-3-Hydroxydodecanoyl-[acyl-carrier protein]. (3R)-3-Hydroxydodecanoyl-[acyl-carrier protein] + NADP+ <=> 3-Oxododecanoyl-[acp] + NADPH + H+ (R04964, EC 1.1.1.100). Catalysed by 3-oxoacyl-[acyl-carrier protein] reductase: fabG.
(3R)-3-Hydroxydodecanoyl-[acyl-carrier protein] <=> trans-Dodec-2-enoyl-[acp]. (3R)-3-Hydroxydodecanoyl-[acyl-carrier protein] <=> trans-Dodec-2-enoyl-[acp] + H2O (R04965, EC 4.2.1.59). Catalysed by 3-hydroxyacyl-[acyl-carrier-protein] dehydratase: C5Q96_01060.
Dodecanoyl-[acyl-carrier protein] + Malonyl-[acyl-carrier protein] <=> 3-Oxotetradecanoyl-[acp]. Dodecanoyl-[acyl-carrier protein] + Malonyl-[acyl-carrier protein] <=> 3-Oxotetradecanoyl-[acp] + CO2 + Acyl-carrier protein (R04726, EC 2.3.1.179). Catalysed by 3-oxoacyl-[acyl-carrier-protein] synthase II: fabF.
3-Oxotetradecanoyl-[acp] <=> (3R)-3-Hydroxytetradecanoyl-[acyl-carrier protein]. (3R)-3-Hydroxytetradecanoyl-[acyl-carrier protein] + NADP+ <=> 3-Oxotetradecanoyl-[acp] + NADPH + H+ (R04566, EC 1.1.1.100). Catalysed by 3-oxoacyl-[acyl-carrier protein] reductase: fabG.
(3R)-3-Hydroxytetradecanoyl-[acyl-carrier protein] <=> trans-Tetradec-2-enoyl-[acp]. (3R)-3-Hydroxytetradecanoyl-[acyl-carrier protein] <=> trans-Tetradec-2-enoyl-[acp] + H2O (R04568, EC 4.2.1.59). Catalysed by 3-hydroxyacyl-[acyl-carrier-protein] dehydratase: C5Q96_01060.
Tetradecanoyl-[acp] + Malonyl-[acyl-carrier protein] <=> 3-Oxohexadecanoyl-[acp]. Tetradecanoyl-[acp] + Malonyl-[acyl-carrier protein] <=> 3-Oxohexadecanoyl-[acp] + CO2 + Acyl-carrier protein (R04968, EC 2.3.1.179). Catalysed by 3-oxoacyl-[acyl-carrier-protein] synthase II: fabF.
3-Oxohexadecanoyl-[acp] <=> (3R)-3-Hydroxypalmitoyl-[acyl-carrier protein]. (3R)-3-Hydroxypalmitoyl-[acyl-carrier protein] + NADP+ <=> 3-Oxohexadecanoyl-[acp] + NADPH + H+ (R04543, EC 1.1.1.100). Catalysed by 3-oxoacyl-[acyl-carrier protein] reductase: fabG.
(3R)-3-Hydroxypalmitoyl-[acyl-carrier protein] <=> trans-Hexadec-2-enoyl-[acp]. (3R)-3-Hydroxypalmitoyl-[acyl-carrier protein] <=> trans-Hexadec-2-enoyl-[acp] + H2O (R04544, EC 4.2.1.59). Catalysed by 3-hydroxyacyl-[acyl-carrier-protein] dehydratase: C5Q96_01060.
(S)-3-Hydroxyhexadecanoyl-CoA <=> 3-Oxopalmitoyl-CoA. (S)-3-Hydroxyhexadecanoyl-CoA + NAD+ <=> 3-Oxopalmitoyl-CoA + NADH + H+ (R04737, EC 1.1.1.35). Catalysed by 3-hydroxyacyl-CoA dehydrogenase: C5Q96_05340.
(S)-3-Hydroxytetradecanoyl-CoA <=> 3-Oxotetradecanoyl-CoA. (S)-3-Hydroxytetradecanoyl-CoA + NAD+ <=> 3-Oxotetradecanoyl-CoA + NADH (R04739, EC 1.1.1.35). Catalysed by 3-hydroxyacyl-CoA dehydrogenase: C5Q96_05340.
(S)-3-Hydroxydodecanoyl-CoA <=> 3-Oxododecanoyl-CoA. (S)-3-Hydroxydodecanoyl-CoA + NAD+ <=> 3-Oxododecanoyl-CoA + NADH + H+ (R04741, EC 1.1.1.35). Catalysed by 3-hydroxyacyl-CoA dehydrogenase: C5Q96_05340.
(S)-Hydroxydecanoyl-CoA <=> 3-Oxodecanoyl-CoA. (S)-Hydroxydecanoyl-CoA + NAD+ <=> 3-Oxodecanoyl-CoA + NADH + H+ (R04743, EC 1.1.1.35). Catalysed by 3-hydroxyacyl-CoA dehydrogenase: C5Q96_05340.
(S)-3-Hydroxyoctanoyl-CoA <=> 3-Oxooctanoyl-CoA. (S)-3-Hydroxyoctanoyl-CoA + NAD+ <=> 3-Oxooctanoyl-CoA + NADH + H+ (R04745, EC 1.1.1.35). Catalysed by 3-hydroxyacyl-CoA dehydrogenase: C5Q96_05340.
(S)-Hydroxyhexanoyl-CoA <=> 3-Oxohexanoyl-CoA. (S)-Hydroxyhexanoyl-CoA + NAD+ <=> 3-Oxohexanoyl-CoA + NADH + H+ (R04748, EC 1.1.1.35). Catalysed by 3-hydroxyacyl-CoA dehydrogenase: C5Q96_05340.
(S)-3-Hydroxybutanoyl-CoA <=> Acetoacetyl-CoA. (S)-3-Hydroxybutanoyl-CoA + NAD+ <=> Acetoacetyl-CoA + NADH + H+ (R01975, EC 1.1.1.35). Catalysed by 3-hydroxyacyl-CoA dehydrogenase: C5Q96_05340.
Pyruvate <=> Phosphoenolpyruvate. ATP + Pyruvate + Orthophosphate <=> AMP + Phosphoenolpyruvate + Diphosphate (R00206, EC 2.7.9.1). Catalysed by pyruvate, orthophosphate dikinase: C5Q96_03580.
2-Oxoglutarate <=> L-Glutamate. L-Glutamate + NADP+ + H2O <=> 2-Oxoglutarate + Ammonia + NADPH + H+ (R00248, EC 1.4.1.13, 1.4.1.4). Catalysed by glutamate dehydrogenase (NADP+): C5Q96_00465; glutamate synthase (NADPH) small chain: gltA (C5Q96_03660).
5'-Methylthioadenosine <=> 5-Methylthio-D-ribose. 5'-Methylthioadenosine + H2O <=> Adenine + 5-Methylthio-D-ribose (R01401, EC 3.2.2.9). Catalysed by adenosylhomocysteine nucleosidase: C5Q96_00045.
5'-Methylthioadenosine <=> S-Methyl-5-thio-D-ribose 1-phosphate. 5'-Methylthioadenosine + Orthophosphate <=> Adenine + S-Methyl-5-thio-D-ribose 1-phosphate (R01402, EC 2.4.2.28). Catalysed by purine-nucleoside/S-methyl-5'-thioadenosine phosphorylase / adenosine deaminase: pgeF.
4-Methylthio-2-oxobutanoic acid <=> L-Methionine. 4-Methylthio-2-oxobutanoic acid + L-Glutamate <=> L-Methionine + 2-Oxoglutarate (R07396, EC 2.6.1.57). Catalysed by aromatic-amino-acid transaminase: C5Q96_00430.
3-(Imidazol-4-yl)-2-oxopropyl phosphate <=> L-Histidinol phosphate. L-Histidinol phosphate + 2-Oxoglutarate <=> 3-(Imidazol-4-yl)-2-oxopropyl phosphate + L-Glutamate (R03243, EC 2.6.1.9). Catalysed by histidinol-phosphate aminotransferase: C5Q96_05905.
L-Glutamate <=> L-Glutamyl-tRNA(Glu). tRNA(Glu) + L-Glutamate + ATP <=> L-Glutamyl-tRNA(Glu) + Diphosphate + AMP (R05578, EC 6.1.1.17). Catalysed by glutamyl-tRNA synthetase: C5Q96_04825.
2-Phosphoglycolate <=> Glycolate. 2-Phosphoglycolate + H2O <=> Glycolate + Orthophosphate (R01334, EC 3.1.3.18). Catalysed by phosphoglycolate phosphatase: C5Q96_01230, C5Q96_05315.
D-Ribulose 1-phosphate <=> Glycerone phosphate. D-Ribulose 1-phosphate <=> Glycerone phosphate + Glycolaldehyde (R12696, EC 4.1.2.17). Catalysed by L-fuculose-phosphate aldolase: C5Q96_00970.
N-Succinyl-LL-2,6-diaminoheptanedioate <=> LL-2,6-Diaminoheptanedioate. N-Succinyl-LL-2,6-diaminoheptanedioate + H2O <=> Succinate + LL-2,6-Diaminoheptanedioate (R02734, EC 3.5.1.18). Catalysed by succinyl-diaminopimelate desuccinylase: C5Q96_01125.
L-Homoserine <=> O-Succinyl-L-homoserine. Succinyl-CoA + L-Homoserine <=> CoA + O-Succinyl-L-homoserine (R01777, EC 2.3.1.46). Catalysed by homoserine O-succinyltransferase/O-acetyltransferase: C5Q96_01260.
(3S)-3-Hydroxyadipyl-CoA <=> 3-Oxoadipyl-CoA. (3S)-3-Hydroxyadipyl-CoA + NAD+ <=> 3-Oxoadipyl-CoA + NADH + H+ (R06941, EC 1.1.1.35). Catalysed by 3-hydroxyacyl-CoA dehydrogenase: C5Q96_05340.
Nicotinate D-ribonucleotide <=> Deamino-NAD+. ATP + Nicotinate D-ribonucleotide <=> Diphosphate + Deamino-NAD+ (R03005, EC 2.7.7.18). Catalysed by nicotinate-nucleotide adenylyltransferase: nadD (C5Q96_02710).
Deamino-NAD+ <=> NAD+. ATP + Deamino-NAD+ + Ammonia <=> AMP + Diphosphate + NAD+ (R00189, EC 6.3.1.5). Catalysed by NAD+ synthase: nadE (C5Q96_02140), nadE (C5Q96_05900).
Oxaloacetate <=> L-Aspartate. L-Aspartate + 2-Oxoglutarate <=> Oxaloacetate + L-Glutamate (R00355, EC 2.6.1.1). Catalysed by aspartate aminotransferase: C5Q96_05605; aspartate aminotransferase: C5Q96_00035, C5Q96_04700.
Anthraniloyl-CoA <=> 2-Methylquinolin-4-ol. Anthraniloyl-CoA + 2 Malonyl-CoA <=> 2-Methylquinolin-4-ol + 3 CO2 + 3 CoA (R12049, EC 2.3.1.-). Catalysed by acyl carrier protein: C5Q96_01010, acpP (C5Q96_01160).
Indoleglycerol phosphate <=> Indole. Indoleglycerol phosphate <=> Indole + D-Glyceraldehyde 3-phosphate (R02340, EC 4.2.1.20). Catalysed by tryptophan synthase beta chain: C5Q96_02120.
Nitrogen <=> Ammonia. 16 ATP + Nitrogen + 8 Reduced ferredoxin + 8 H+ + 16 H2O <=> 16 Orthophosphate + 16 ADP + 8 Oxidized ferredoxin + 2 Ammonia + Hydrogen (R05185, EC 1.18.6.1). Catalysed by nitrogenase iron protein NifH: C5Q96_04625, C5Q96_04630.
Phosphoenolpyruvate + D-Erythrose 4-phosphate <=> 2-Dehydro-3-deoxy-D-arabino-heptonate 7-phosphate. Phosphoenolpyruvate + D-Erythrose 4-phosphate + H2O <=> 2-Dehydro-3-deoxy-D-arabino-heptonate 7-phosphate + Orthophosphate (R01826, EC 2.5.1.54). Catalysed by 3-deoxy-7-phosphoheptulonate synthase: aroF (C5Q96_05630).
3-Dehydroquinate <=> 3-Dehydroshikimate. 3-Dehydroquinate <=> 3-Dehydroshikimate + H2O (R03084, EC 4.2.1.10). Catalysed by 3-dehydroquinate dehydratase I: C5Q96_07135.
5-O-(1-Carboxyvinyl)-3-phosphoshikimate <=> Chorismate. 5-O-(1-Carboxyvinyl)-3-phosphoshikimate <=> Chorismate + Orthophosphate (R01714, EC 4.2.3.5). Catalysed by chorismate synthase: C5Q96_04710.
2-Oxo-3-hydroxy-4-phosphobutanoate <=> O-Phospho-4-hydroxy-L-threonine. O-Phospho-4-hydroxy-L-threonine + 2-Oxoglutarate <=> 2-Oxo-3-hydroxy-4-phosphobutanoate + L-Glutamate (R05085, EC 2.6.1.52). Catalysed by phosphoserine aminotransferase: C5Q96_04025.
Thiamin monophosphate <=> Thiamine. Thiamin monophosphate + H2O <=> Thiamine + Orthophosphate (R02135, EC 3.1.3.100). Catalysed by ribosome biogenesis GTPase / thiamine phosphate phosphatase: rsgA (C5Q96_02875).
Thiamine <=> Thiamin diphosphate. ATP + Thiamine <=> AMP + Thiamin diphosphate (R00619, EC 2.7.6.2). Catalysed by thiamine pyrophosphokinase: C5Q96_01925.
Dethiobiotin <=> Biotin. Dethiobiotin + Sulfur donor + 2 S-Adenosyl-L-methionine + 2 e- + 2 H+ <=> Biotin + 2 L-Methionine + 2 5'-Deoxyadenosine (R01078, EC 2.8.1.6). Catalysed by biotin synthase: hydE (C5Q96_04095).
(S)-Allantoin <=> Allantoate. (S)-Allantoin + H2O <=> Allantoate (R02425, EC 3.5.2.5). Catalysed by allantoinase: allB (C5Q96_03735), allB (C5Q96_03745).
Luteolin <=> Eriodictyol (R13069). Catalysed by flavone/flavonol reductase: C5Q96_02325.
Apigenin <=> Naringenin (R13066). Catalysed by flavone/flavonol reductase: C5Q96_02325.
Ammonia <=> L-Glutamine. ATP + L-Glutamate + Ammonia <=> ADP + Orthophosphate + L-Glutamine (R00253, EC 6.3.1.2). Catalysed by glutamine synthetase: C5Q96_08130.
Indoleglycerol phosphate <=> L-Tryptophan. L-Serine + Indoleglycerol phosphate <=> L-Tryptophan + D-Glyceraldehyde 3-phosphate + H2O (R02722, EC 4.2.1.20). Catalysed by tryptophan synthase beta chain: C5Q96_02120.
(2R)-3-Sulfolactate <=> 3-Sulfopyruvate. (2R)-3-Sulfolactate + NAD+ <=> 3-Sulfopyruvate + NADH + H+ (R07136, EC 1.1.1.337). Catalysed by L-2-hydroxycarboxylate dehydrogenase (NAD+): C5Q96_04090.
L-Tyrosine <=> 3-(4-Hydroxyphenyl)pyruvate. L-Tyrosine + 2-Oxoglutarate <=> 3-(4-Hydroxyphenyl)pyruvate + L-Glutamate (R00734, EC 2.6.1.1, 2.6.1.57, 2.6.1.9). Catalysed by aspartate aminotransferase: C5Q96_05605; histidinol-phosphate aminotransferase: C5Q96_05905; aromatic-amino-acid transaminase: C5Q96_00430; aspartate aminotransferase: C5Q96_00035, C5Q96_04700.
L-Aspartate <=> beta-Alanine. L-Aspartate <=> beta-Alanine + CO2 (R00489, EC 4.1.1.15). Catalysed by glutamate decarboxylase: C5Q96_07515.
S-Adenosyl-L-methionine <=> S-Adenosyl-L-homocysteine. S-Adenosyl-L-methionine + DNA cytosine <=> S-Adenosyl-L-homocysteine + 5-Methylcytosine in DNA (R04858, EC 2.1.1.37). Catalysed by DNA (cytosine-5)-methyltransferase 1: C5Q96_04335, C5Q96_04375, C5Q96_08460.
(S)-1-Pyrroline-5-carboxylate <=> L-Proline. L-Proline + NADP+ <=> (S)-1-Pyrroline-5-carboxylate + NADPH + H+ (R01251, EC 1.5.1.2). Catalysed by pyrroline-5-carboxylate reductase: C5Q96_03635.
1-Acyl-sn-glycerol 3-phosphate <=> Phosphatidate. Phosphatidate + CoA <=> 1-Acyl-sn-glycerol 3-phosphate + Acyl-CoA (R02241, EC 2.3.1.51). Catalysed by 1-acyl-sn-glycerol-3-phosphate acyltransferase: C5Q96_07525.
(S)-1-Pyrroline-5-carboxylate <=> L-Proline. L-Proline + NAD+ <=> (S)-1-Pyrroline-5-carboxylate + NADH + H+ (R01248, EC 1.5.1.2). Catalysed by pyrroline-5-carboxylate reductase: C5Q96_03635.
L-Glutamate <=> 4-Aminobutanoate. L-Glutamate <=> 4-Aminobutanoate + CO2 (R00261, EC 4.1.1.15). Catalysed by glutamate decarboxylase: C5Q96_07515.
Prephenate <=> L-Arogenate. Oxaloacetate + L-Arogenate <=> L-Aspartate + Prephenate (R01731, EC 2.6.1.57). Catalysed by aromatic-amino-acid transaminase: C5Q96_00430.
alpha-D-Glucose 6-phosphate <=> D-Glucose 1-phosphate. D-Glucose 1-phosphate <=> alpha-D-Glucose 6-phosphate (R00959, EC 5.4.2.2). Catalysed by phosphoglucomutase: C5Q96_08565.
Phosphatidate <=> CDP-diacylglycerol. CTP + Phosphatidate <=> Diphosphate + CDP-diacylglycerol (R01799, EC 2.7.7.41). Catalysed by phosphatidate cytidylyltransferase: C5Q96_03320.
L-Ornithine <=> D-Ornithine (R00672, EC 5.1.1.12). Catalysed by ornithine racemase: C5Q96_04880.
D-Glucose 1-phosphate <=> D-Glucose 6-phosphate (R08639, EC 5.4.2.2). Catalysed by phosphoglucomutase: C5Q96_08565.
UDP-N-acetyl-alpha-D-glucosamine <=> UDP-N-acetyl-D-mannosamine (R00420, EC 5.1.3.14). Catalysed by UDP-N-acetylglucosamine 2-epimerase (non-hydrolysing): C5Q96_07775.
Hexadecanoic acid <=> Palmitoyl-CoA. ATP + Hexadecanoic acid + CoA <=> AMP + Palmitoyl-CoA + Diphosphate (R01280, EC 6.2.1.3). Catalysed by long-chain-fatty-acid---CoA ligase: C5Q96_00615, C5Q96_04885, C5Q96_04890, C5Q96_07950.
D-Ribose 5-phosphate <=> 5-Phospho-alpha-D-ribose 1-diphosphate. ATP + D-Ribose 5-phosphate <=> AMP + 5-Phospho-alpha-D-ribose 1-diphosphate (R01049, EC 2.7.6.1). Catalysed by ribose-phosphate pyrophosphokinase: C5Q96_01780, C5Q96_02130.
2-Oxoadipate <=> Glutaryl-CoA. 2-Oxoadipate + CoA + NAD+ <=> Glutaryl-CoA + CO2 + NADH + H+ (R01933, EC 1.2.1.-). Catalysed by dihydrolipoyl dehydrogenase: lpdA.
Malonyl-[acyl-carrier protein] + Hexadecanoyl-[acp] <=> 3-Oxostearoyl-[acp]. Hexadecanoyl-[acp] + Malonyl-[acyl-carrier protein] <=> 3-Oxostearoyl-[acp] + Acyl-carrier protein + CO2 (R07762, EC 2.3.1.179). Catalysed by 3-oxoacyl-[acyl-carrier-protein] synthase II: fabF.
3-Oxostearoyl-[acp] <=> (3R)-3-Hydroxyoctadecanoyl-[acyl-carrier protein]. 3-Oxostearoyl-[acp] + NADPH + H+ <=> (3R)-3-Hydroxyoctadecanoyl-[acyl-carrier protein] + NADP+ (R07763, EC 1.1.1.100). Catalysed by 3-oxoacyl-[acyl-carrier protein] reductase: fabG.
(3R)-3-Hydroxyoctadecanoyl-[acyl-carrier protein] <=> (2E)-Octadecenoyl-[acp]. (3R)-3-Hydroxyoctadecanoyl-[acyl-carrier protein] <=> (2E)-Octadecenoyl-[acp] + H2O (R07764, EC 2.3.1.-, 4.2.1.-). Catalysed by 3-hydroxyacyl-[acyl-carrier-protein] dehydratase: C5Q96_01060.
Octanoic acid <=> [Lipoyl-carrier protein E2]-N6-octanoyl-L-lysine. ATP + Octanoic acid + Lipoyl-carrier protein E2 <=> [Lipoyl-carrier protein E2]-N6-octanoyl-L-lysine + AMP + Diphosphate (R12429, EC 6.3.1.20). Catalysed by lipoate---protein ligase: C5Q96_07250.
CoA <=> Acyl-carrier protein. CoA + Apo-[acyl-carrier protein] <=> Adenosine 3',5'-bisphosphate + Acyl-carrier protein (R01625, EC 2.7.8.-). Catalysed by 4'-phosphopantetheinyl transferase: C5Q96_00545.
L-Glutamate <=> L-Glutamine. L-Glutamine + H2O <=> L-Glutamate + Ammonia (R00256, EC 6.3.5.5). Catalysed by carbamoyl-phosphate synthase large subunit: C5Q96_04545.
L-Glutamate <=> D-Glutamate (R00260, EC 5.1.1.3). Catalysed by glutamate racemase: murI (C5Q96_04000).
2-Oxoglutarate <=> L-Glutamate. 2 L-Glutamate + NADP+ <=> L-Glutamine + 2-Oxoglutarate + NADPH + H+ (R00114, EC 1.4.1.13). Catalysed by glutamate synthase (NADPH) small chain: gltA.
